Cardiolipin Biosynthesis CL(18:0/18:1(9Z)/18:1(9Z)/18:2(9Z,12Z)) (SMP0093647, PW094668)

Organism: Rattus norvegicus
Category: Metabolic

Summary:
Cardiolipin (CL) is an important component of the inner mitochondrial membrane where it constitutes about 20% of the total lipid composition. It is essential for the optimal function of numerous enzymes that are involved in mitochondrial energy metabolism (Wikipedia). Cardiolipin biosynthesis occurs mainly in the mitochondria, but there also exists an alternative synthesis route for CDP-diacylglycerol that takes place in the endoplasmic reticulum. This second route may supplement this pathway. All membrane-localized enzymes are coloured dark green in the image. First, dihydroxyacetone phosphate (or glycerone phosphate) from glycolysis is used by the cytosolic enzyme glycerol-3-phosphate dehydrogenase [NAD(+)] to synthesize sn-glycerol 3-phosphate. Second, the mitochondrial outer membrane enzyme glycerol-3-phosphate acyltransferase esterifies an acyl-group to the sn-1 position of sn-glycerol 3-phosphate to form 1-acyl-sn-glycerol 3-phosphate (lysophosphatidic acid or LPA). Third, the enzyme 1-acyl-sn-glycerol-3-phosphate acyltransferase converts LPA into phosphatidic acid (PA or 1,2-diacyl-sn-glycerol 3-phosphate) by esterifying an acyl-group to the sn-2 position of the glycerol backbone. PA is then transferred to the inner mitochondrial membrane to continue cardiolipin synthesis. Fourth, magnesium-dependent phosphatidate cytidylyltransferase catalyzes the conversion of PA into CDP-diacylglycerol. Fifth, CDP-diacylglycerol--glycerol-3-phosphate 3-phosphatidyltransferase synthesizes phosphatidylglycerophosphate (PGP). Sixth, phosphatidylglycerophosphatase and protein-tyrosine phosphatase dephosphorylates PGP to form phosphatidylglycerol (PG). Last, cardiolipin synthase catalyzes the synthesis of cardiolipin by transferring a phosphatidyl group from a second CDP-diacylglycerol to PG. It requires a divalent metal cation cofactor.

Proteins:
Phosphatidate cytidylyltransferase (Cds2, G3V8W2); Phosphatidylglycerophosphatase and protein-tyrosine phosphatase 1 (Ptpmt1, G3V7B6); CDP-diacylglycerol--glycerol-3-phosphate 3-phosphatidyltransferase (Pgs1, D4A5W8); Cardiolipin synthase (CMP-forming) (Crls1, Q5U2V5); Glycerol-3-phosphate dehydrogenase [NAD(+)] (Gpd1l, D3ZAP9); Glycerol-3-phosphate acyltransferase 2, mitochondrial (Gpat2, D3ZI76); 1-acylglycerol-3-phosphate O-acyltransferase 1

Metabolites:
CDP-DG(18:0/18:1(9Z)); CDP-DG(18:1(9Z)/18:2(9Z,12Z)); CL(18:0/18:1(9Z)/18:1(9Z)/18:2(9Z,12Z)); Coenzyme A; Cytidine monophosphate; Cytidine triphosphate; Dihydroxyacetone phosphate; Glycerol 3-phosphate; Hydrogen Ion; LPA(18:0/0:0); NAD; NADH; Oleoyl-CoA; PA(18:0/18:1(9Z)); PG(18:0/18:1(9Z)); PGP(18:0/18:1(9Z)); Phosphate; Pyrophosphate; Stearoyl-CoA; Water

Steps:
1. NADH + Dihydroxyacetone phosphate + Hydrogen Ion => NAD + Glycerol 3-phosphate; enzyme: Glycerol-3-phosphate dehydrogenase [NAD(+)], cytoplasmic (Gpd1l)
2. Stearoyl-CoA + Glycerol 3-phosphate => Coenzyme A + LPA(18:0/0:0); enzyme: Glycerol-3-phosphate acyltransferase 2, mitochondrial (Gpat2)
3. LPA(18:0/0:0) + Oleoyl-CoA => Coenzyme A + PA(18:0/18:1(9Z)); enzyme: 1-acylglycerol-3-phosphate O-acyltransferase 1
4. Transport: PA(18:0/18:1(9Z)) [Mitochondrial Outer Membrane] => PA(18:0/18:1(9Z)) [Mitochondrial Inner Membrane]
5. Cytidine triphosphate + PA(18:0/18:1(9Z)) => CDP-DG(18:0/18:1(9Z)) + Pyrophosphate; enzyme: Phosphatidate cytidylyltransferase (Cds2); EC 2.7.7.41
6. CDP-DG(18:0/18:1(9Z)) + Glycerol 3-phosphate => Cytidine monophosphate + PGP(18:0/18:1(9Z)); enzyme: CDP-diacylglycerol--glycerol-3-phosphate 3-phosphatidyltransferase (Pgs1); EC 2.7.8.5
7. Water + PGP(18:0/18:1(9Z)) => PG(18:0/18:1(9Z)) + Phosphate; enzyme: Phosphatidylglycerophosphatase and protein-tyrosine phosphatase 1 (Ptpmt1)
8. PG(18:0/18:1(9Z)) + CDP-DG(18:1(9Z)/18:2(9Z,12Z)) => Cytidine monophosphate + CL(18:0/18:1(9Z)/18:1(9Z)/18:2(9Z,12Z)); enzyme: Cardiolipin synthase (CMP-forming) (Crls1)

Linked pathways:
Glycolysis via Dihydroxyacetone phosphate